One subsystem of ecModel_batch (Yeast-Species-GEMs, ec_yHMPu5000034710_Kluyveromyces_dobzhanskii_GEM), a genome-scale metabolic model of an organism that the file does not name: 82 reactions and 15 genes.

reaction | equation | compartment | EC | gene rule | PMID
IPS phospholipase C | H2O + mannosylinositol phosphorylceramide A (C24) -> ceramide-1 (C24) + mannose-1D-myo-inositol 1-phosphate | endoplasmic reticulum | 3.1.4.- | ISC1 | -
ceramide-1 hydroxylase (24C) | ceramide-1 (C24) + H+ + NADPH + oxygen -> ceramide-2 (C24) + H2O + NADP(+) | endoplasmic reticulum | 1.-.-.- | SUR2 | -
dihydroceramidase | ceramide-2 (C24) -> lignoceric acid + phytosphingosine | endoplasmic reticulum | 3.5.1.- | YDC1 | -
dihydroceramidase | lignoceric acid + sphinganine -> ceramide-1 (C24) | endoplasmic reticulum | 3.5.1.- | YDC1 | -
dihydroceramidase (reversible) | ceramide-1 (C24) -> lignoceric acid + sphinganine | endoplasmic reticulum | 3.5.1.- | YDC1 | -
phytoceramidase | lignoceric acid + phytosphingosine -> ceramide-2 (C24) | endoplasmic reticulum | 3.5.1.- | YPC1 | -
ceramide-1 synthase (24C) | sphinganine + tetracosanoyl-CoA -> ceramide-1 (C24) + CoA + H+ | endoplasmic reticulum | 2.3.1.24 | (LAG1 and LIP1) or (LAC1 and LIP1) | -
ceramide-1 synthase (26C) | hexacosanoyl-CoA + sphinganine -> ceramide-1 (C26) + CoA + H+ | endoplasmic reticulum | 2.3.1.24 | (LAG1 and LIP1) or (LAC1 and LIP1) | -
ceramide-1 hydroxylase (26C) | ceramide-1 (C26) + H+ + NADPH + oxygen -> ceramide-2 (C26) + H2O + NADP(+) | endoplasmic reticulum | 1.-.-.- | SUR2 | -
dihydroceramidase | ceramide-2 (C26) -> cerotic acid + phytosphingosine | endoplasmic reticulum | 3.5.1.- | YDC1 | -
dihydroceramidase | cerotic acid + sphinganine -> ceramide-1 (C26) | endoplasmic reticulum | 3.5.1.- | YDC1 | -
dihydroceramidase (reversible) | ceramide-1 (C26) -> cerotic acid + sphinganine | endoplasmic reticulum | 3.5.1.- | YDC1 | -
phytosphingosine synthesis | H+ + NADPH + oxygen + sphinganine -> H2O + NADP(+) + phytosphingosine | endoplasmic reticulum | 1.-.-.- | SUR2 | -
ceramide-2 synthase (24C) | phytosphingosine + tetracosanoyl-CoA -> ceramide-2 (C24) + CoA + H+ | endoplasmic reticulum | 2.3.1.24 | (LAG1 and LIP1) or (LAC1 and LIP1) | -
ceramide-2 synthase (26C) | hexacosanoyl-CoA + phytosphingosine -> ceramide-2 (C26) + CoA + H+ | endoplasmic reticulum | 2.3.1.24 | (LAG1 and LIP1) or (LAC1 and LIP1) | -
sphingolipid long chain base kinase (phytosphingosine) | ATP + phytosphingosine -> ADP + H+ + phytosphingosine 1-phosphate | endoplasmic reticulum | 2.7.1.91 | LCB5 or LCB4 | -
Phytosphingosine phosphate lyase | phytosphingosine 1-phosphate -> 2-hydroxyhexadecanal + O-phosphoethanolamine | endoplasmic reticulum | 4.1.2.27 | DPL1 | -
sphingoid base-phosphate phosphatase (phytosphingosine 1-phosphate) | H2O + phytosphingosine 1-phosphate -> phosphate + phytosphingosine | endoplasmic reticulum | 3.1.3.- | LCB3 or YSR3 | -
sphingolipid long chain base kinase (sphinganine) | ATP + sphinganine -> ADP + H+ + sphinganine 1-phosphate | endoplasmic reticulum | 2.7.1.91 | LCB5 or LCB4 | -
sphinganine phosphate lyase | sphinganine 1-phosphate -> hexadecanal + O-phosphoethanolamine | endoplasmic reticulum | 4.1.2.27 | DPL1 | -
sphingoid base-phosphate phosphatase (sphinganine 1-phosphatase) | H2O + sphinganine 1-phosphate -> phosphate + sphinganine | endoplasmic reticulum | 3.1.3.- | LCB3 or YSR3 | -
IPS phospholipase C | H2O + mannosylinositol phosphorylceramide A (C26) -> ceramide-1 (C26) + mannose-1D-myo-inositol 1-phosphate | endoplasmic reticulum | 3.1.4.- | ISC1 | -
IPS phospholipase C | H2O + mannosylinositol phosphorylceramide B' (C24) -> ceramide-2' (C24) + mannose-1D-myo-inositol 1-phosphate | endoplasmic reticulum | 3.1.4.- | ISC1 | -
IPS phospholipase C | H2O + mannosylinositol phosphorylceramide B' (C26) -> ceramide-2' (C26) + mannose-1D-myo-inositol 1-phosphate | endoplasmic reticulum | 3.1.4.- | ISC1 | -
IPS phospholipase C | H2O + mannosylinositol phosphorylceramide B (C24) -> ceramide-2 (C24) + mannose-1D-myo-inositol 1-phosphate | endoplasmic reticulum | 3.1.4.- | ISC1 | -
IPS phospholipase C | H2O + mannosylinositol phosphorylceramide B (C26) -> ceramide-2 (C26) + mannose-1D-myo-inositol 1-phosphate | endoplasmic reticulum | 3.1.4.- | ISC1 | -
IPS phospholipase C | H2O + mannosylinositol phosphorylceramide C (C24) -> ceramide-3 (C24) + mannose-1D-myo-inositol 1-phosphate | endoplasmic reticulum | 3.1.4.- | ISC1 | -
IPS phospholipase C | H2O + mannosylinositol phosphorylceramide C (C26) -> ceramide-3 (C26) + mannose-1D-myo-inositol 1-phosphate | endoplasmic reticulum | 3.1.4.- | ISC1 | -
IPS phospholipase C | H2O + mannosylinositol phosphorylceramide D (C24) -> ceramide-4 (C24) + mannose-1D-myo-inositol 1-phosphate | endoplasmic reticulum | 3.1.4.- | ISC1 | -
IPS phospholipase C | H2O + mannosylinositol phosphorylceramide D (C26) -> ceramide-4 (C26) + mannose-1D-myo-inositol 1-phosphate | endoplasmic reticulum | 3.1.4.- | ISC1 | -
IPS phospholipase C | H2O + inositol phosphomannosylinositol phosphoceramide A (C24) -> ceramide-1 (C24) + mannose-(1D-myo-inositol 1-phosphate)2 | endoplasmic reticulum | 3.1.4.- | ISC1 | -
IPS phospholipase C | H2O + inositol phosphomannosylinositol phosphoceramide A (C26) -> ceramide-1 (C26) + mannose-(1D-myo-inositol 1-phosphate)2 | endoplasmic reticulum | 3.1.4.- | ISC1 | -
IPS phospholipase C | H2O + inositol phosphomannosylinositol phosphoceramide B' (C24) -> ceramide-2' (C24) + mannose-(1D-myo-inositol 1-phosphate)2 | endoplasmic reticulum | 3.1.4.- | ISC1 | -
IPS phospholipase C | H2O + inositol phosphomannosylinositol phosphoceramide B' (C26) -> ceramide-2' (C26) + mannose-(1D-myo-inositol 1-phosphate)2 | endoplasmic reticulum | 3.1.4.- | ISC1 | -
IPS phospholipase C | H2O + inositol phosphomannosylinositol phosphoceramide B (C24) -> ceramide-2 (C24) + mannose-(1D-myo-inositol 1-phosphate)2 | endoplasmic reticulum | 3.1.4.- | ISC1 | -
IPS phospholipase C | H2O + inositol phosphomannosylinositol phosphoceramide B (C26) -> ceramide-2 (C26) + mannose-(1D-myo-inositol 1-phosphate)2 | endoplasmic reticulum | 3.1.4.- | ISC1 | -
IPS phospholipase C | H2O + inositol phosphomannosylinositol phosphoceramide C (C24) -> ceramide-3 (C24) + mannose-(1D-myo-inositol 1-phosphate)2 | endoplasmic reticulum | 3.1.4.- | ISC1 | -
IPS phospholipase C | H2O + inositol phosphomannosylinositol phosphoceramide C (C26) -> ceramide-3 (C26) + mannose-(1D-myo-inositol 1-phosphate)2 | endoplasmic reticulum | 3.1.4.- | ISC1 | -
IPS phospholipase C | H2O + inositol phosphomannosylinositol phosphoceramide D (C24) -> ceramide-4 (C24) + mannose-(1D-myo-inositol 1-phosphate)2 | endoplasmic reticulum | 3.1.4.- | ISC1 | -
IPS phospholipase C | H2O + inositol phosphomannosylinositol phosphoceramide D (C26) -> ceramide-4 (C26) + mannose-(1D-myo-inositol 1-phosphate)2 | endoplasmic reticulum | 3.1.4.- | ISC1 | -
IPS phospholipase C | H2O + inositol-P-ceramide A (C24) -> 1D-myo-inositol 3-phosphate + ceramide-1 (C24) | mitochondrion | 3.1.4.- | ISC1 | -
IPS phospholipase C | H2O + inositol-P-ceramide A (C26) -> 1D-myo-inositol 3-phosphate + ceramide-1 (C26) | mitochondrion | 3.1.4.- | ISC1 | -
IPS phospholipase C | H2O + inositol-P-ceramide B' (C24) -> 1D-myo-inositol 3-phosphate + ceramide-2' (C24) | mitochondrion | 3.1.4.- | ISC1 | -
IPS phospholipase C | H2O + inositol-P-ceramide B' (C26) -> 1D-myo-inositol 3-phosphate + ceramide-2' (C26) | mitochondrion | 3.1.4.- | ISC1 | -
IPS phospholipase C | H2O + inositol-P-ceramide B (C24) -> 1D-myo-inositol 3-phosphate + ceramide-2 (C24) | mitochondrion | 3.1.4.- | ISC1 | -
IPS phospholipase C | H2O + inositol-P-ceramide B (C26) -> 1D-myo-inositol 3-phosphate + ceramide-2 (C26) | mitochondrion | 3.1.4.- | ISC1 | -
IPS phospholipase C | H2O + inositol-P-ceramide C (C24) -> 1D-myo-inositol 3-phosphate + ceramide-3 (C24) | mitochondrion | 3.1.4.- | ISC1 | -
IPS phospholipase C | H2O + inositol-P-ceramide C (C26) -> 1D-myo-inositol 3-phosphate + ceramide-3 (C26) | mitochondrion | 3.1.4.- | ISC1 | -
IPS phospholipase C | H2O + inositol-P-ceramide D (C24) -> 1D-myo-inositol 3-phosphate + ceramide-4 (C24) | mitochondrion | 3.1.4.- | ISC1 | -
IPS phospholipase C | H2O + inositol-P-ceramide D (C26) -> 1D-myo-inositol 3-phosphate + ceramide-4 (C26) | mitochondrion | 3.1.4.- | ISC1 | -
IPS phospholipase C | H2O + mannosylinositol phosphorylceramide A (C24) -> ceramide-1 (C24) + mannose-1D-myo-inositol 1-phosphate | mitochondrion | 3.1.4.- | ISC1 | -
IPS phospholipase C | H2O + mannosylinositol phosphorylceramide A (C26) -> ceramide-1 (C26) + mannose-1D-myo-inositol 1-phosphate | mitochondrion | 3.1.4.- | ISC1 | -
IPS phospholipase C | H2O + mannosylinositol phosphorylceramide B' (C24) -> ceramide-2' (C24) + mannose-1D-myo-inositol 1-phosphate | mitochondrion | 3.1.4.- | ISC1 | -
IPS phospholipase C | H2O + mannosylinositol phosphorylceramide B' (C26) -> ceramide-2' (C26) + mannose-1D-myo-inositol 1-phosphate | mitochondrion | 3.1.4.- | ISC1 | -
IPS phospholipase C | H2O + mannosylinositol phosphorylceramide B (C24) -> ceramide-2 (C24) + mannose-1D-myo-inositol 1-phosphate | mitochondrion | 3.1.4.- | ISC1 | -
IPS phospholipase C | H2O + mannosylinositol phosphorylceramide B (C26) -> ceramide-2 (C26) + mannose-1D-myo-inositol 1-phosphate | mitochondrion | 3.1.4.- | ISC1 | -
IPS phospholipase C | H2O + mannosylinositol phosphorylceramide C (C24) -> ceramide-3 (C24) + mannose-1D-myo-inositol 1-phosphate | mitochondrion | 3.1.4.- | ISC1 | -
IPS phospholipase C | H2O + mannosylinositol phosphorylceramide C (C26) -> ceramide-3 (C26) + mannose-1D-myo-inositol 1-phosphate | mitochondrion | 3.1.4.- | ISC1 | -
IPS phospholipase C | H2O + mannosylinositol phosphorylceramide D (C24) -> ceramide-4 (C24) + mannose-1D-myo-inositol 1-phosphate | mitochondrion | 3.1.4.- | ISC1 | -
IPS phospholipase C | H2O + mannosylinositol phosphorylceramide D (C26) -> ceramide-4 (C26) + mannose-1D-myo-inositol 1-phosphate | mitochondrion | 3.1.4.- | ISC1 | -
IPS phospholipase C | H2O + inositol phosphomannosylinositol phosphoceramide A (C24) -> ceramide-1 (C24) + mannose-(1D-myo-inositol 1-phosphate)2 | mitochondrion | 3.1.4.- | ISC1 | -
IPS phospholipase C | H2O + inositol phosphomannosylinositol phosphoceramide A (C26) -> ceramide-1 (C26) + mannose-(1D-myo-inositol 1-phosphate)2 | mitochondrion | 3.1.4.- | ISC1 | -
IPS phospholipase C | H2O + inositol phosphomannosylinositol phosphoceramide B' (C24) -> ceramide-2' (C24) + mannose-(1D-myo-inositol 1-phosphate)2 | mitochondrion | 3.1.4.- | ISC1 | -
IPS phospholipase C | H2O + inositol phosphomannosylinositol phosphoceramide B' (C26) -> ceramide-2' (C26) + mannose-(1D-myo-inositol 1-phosphate)2 | mitochondrion | 3.1.4.- | ISC1 | -
IPS phospholipase C | H2O + inositol phosphomannosylinositol phosphoceramide B (C24) -> ceramide-2 (C24) + mannose-(1D-myo-inositol 1-phosphate)2 | mitochondrion | 3.1.4.- | ISC1 | -
IPS phospholipase C | H2O + inositol phosphomannosylinositol phosphoceramide B (C26) -> ceramide-2 (C26) + mannose-(1D-myo-inositol 1-phosphate)2 | mitochondrion | 3.1.4.- | ISC1 | -
IPS phospholipase C | H2O + inositol phosphomannosylinositol phosphoceramide C (C24) -> ceramide-3 (C24) + mannose-(1D-myo-inositol 1-phosphate)2 | mitochondrion | 3.1.4.- | ISC1 | -
IPS phospholipase C | H2O + inositol phosphomannosylinositol phosphoceramide C (C26) -> ceramide-3 (C26) + mannose-(1D-myo-inositol 1-phosphate)2 | mitochondrion | 3.1.4.- | ISC1 | -
IPS phospholipase C | H2O + inositol phosphomannosylinositol phosphoceramide D (C24) -> ceramide-4 (C24) + mannose-(1D-myo-inositol 1-phosphate)2 | mitochondrion | 3.1.4.- | ISC1 | -
IPS phospholipase C | H2O + inositol phosphomannosylinositol phosphoceramide D (C26) -> ceramide-4 (C26) + mannose-(1D-myo-inositol 1-phosphate)2 | mitochondrion | 3.1.4.- | ISC1 | -
IPS phospholipase C | H2O + inositol-P-ceramide A (C24) -> 1D-myo-inositol 1-phosphate + ceramide-1 (C24) | endoplasmic reticulum | 3.1.4.- | ISC1 | -
IPS phospholipase C | H2O + inositol-P-ceramide A (C26) -> 1D-myo-inositol 1-phosphate + ceramide-1 (C26) | endoplasmic reticulum | 3.1.4.- | ISC1 | -
IPS phospholipase C | H2O + inositol-P-ceramide B' (C24) -> 1D-myo-inositol 1-phosphate + ceramide-2' (C24) | endoplasmic reticulum | 3.1.4.- | ISC1 | -
IPS phospholipase C | H2O + inositol-P-ceramide B' (C26) -> 1D-myo-inositol 1-phosphate + ceramide-2' (C26) | endoplasmic reticulum | 3.1.4.- | ISC1 | -
IPS phospholipase C | H2O + inositol-P-ceramide B (C24) -> 1D-myo-inositol 1-phosphate + ceramide-2 (C24) | endoplasmic reticulum | 3.1.4.- | ISC1 | -
IPS phospholipase C | H2O + inositol-P-ceramide B (C26) -> 1D-myo-inositol 1-phosphate + ceramide-2 (C26) | endoplasmic reticulum | 3.1.4.- | ISC1 | -
IPS phospholipase C | H2O + inositol-P-ceramide C (C24) -> 1D-myo-inositol 1-phosphate + ceramide-3 (C24) | endoplasmic reticulum | 3.1.4.- | ISC1 | -
IPS phospholipase C | H2O + inositol-P-ceramide C (C26) -> 1D-myo-inositol 1-phosphate + ceramide-3 (C26) | endoplasmic reticulum | 3.1.4.- | ISC1 | -
IPS phospholipase C | H2O + inositol-P-ceramide D (C24) -> 1D-myo-inositol 1-phosphate + ceramide-4 (C24) | endoplasmic reticulum | 3.1.4.- | ISC1 | -
IPS phospholipase C | H2O + inositol-P-ceramide D (C26) -> 1D-myo-inositol 1-phosphate + ceramide-4 (C26) | endoplasmic reticulum | 3.1.4.- | ISC1 | -
serine palmitotransferase | L-serine + palmitoyl-CoA -> 3-ketosphinganine + CO2 + CoA | endoplasmic reticulum | 2.3.1.50 | LCB2 and LCB1 | -
3-dehydrosphinganine reductase | 3-ketosphinganine + 2 H+ + NADPH -> NADP(+) + sphinganine | endoplasmic reticulum | 1.1.1.102 | TSC10 | -

Genes: TSC10, SUR2, LAG1, LIP1, LAC1, YDC1, ISC1, YPC1, DPL1, LCB2, LCB1, LCB3, YSR3, LCB5, LCB4

Subsystem: Sphingolipid metabolism